Aminobenzoate degradation in an organism that the file does not name
Subsystem of halo_keggmodel_30 (Halo-GEM), a genome-scale metabolic model of an organism that the file does not name. It holds 14 reactions and 20 genes.

- ATP + CoA + Anthranilate <=> Diphosphate + AMP + Anthraniloyl-CoA in the system. Anthranilate:CoA ligase (AMP-forming) (EC 6.2.1.32), encoded by g3257. Included by getKEGGModelFromOrganism (using HMMs)
- 4-Hydroxybenzoate <=> CO2 + Phenol in the system. 4-hydroxybenzoate carboxy-lyase (phenol-forming) (EC 4.1.1.61), encoded by g3552. Included by getKEGGModelFromOrganism (using HMMs)
- (S)-3-Hydroxybutanoyl-CoA <=> H2O + Crotonoyl-CoA in the system. (S)-3-hydroxybutanoyl-CoA hydro-lyase (EC 4.2.1.17), encoded by g2964 or g3307 or g2965 or g1729 or g1628 or g2509 or g0244 or g1178. Included by getKEGGModelFromOrganism (using HMMs)
- Acceptor + (S)-4-Hydroxymandelate <=> Reduced acceptor + 4-Hydroxyphenylglyoxylate in the system. rxn06609 (EC 1.1.99.31), encoded by g3828 or g2000. Included by getKEGGModelFromOrganism (using HMMs)
- Oxygen + [Reduced NADPH---hemoprotein reductase] + Parathion <=> H2O + Sulfur + [Oxidized NADPH---hemoprotein reductase] + Paraoxon in the system. parathion,NADPH---hemoprotein reductase:oxygen oxidoreductase (paraoxon-forming) (EC 1.14.14.1), encoded by g2410. Included by getKEGGModelFromOrganism (using HMMs)
- NADH + Oxygen + H+ + Vanillate <=> H2O + NAD+ + Formaldehyde + 3,4-Dihydroxybenzoate in the system. vanillate:oxygen oxidoreductase (demethylating) (EC 1.14.13.82), encoded by g0151. Included by getKEGGModelFromOrganism (using HMMs)
- H2O + Benzamide <=> Ammonia + Benzoate in the system. Acylamide aminohydrolase (EC 3.5.1.4), encoded by g0482. Included by getKEGGModelFromOrganism (using HMMs)
- ATP + CoA + Benzoate <=> Diphosphate + AMP + Benzoyl-CoA in the system. benzoate:CoA ligase (AMP-forming) (EC 6.2.1.25), encoded by g3257. Included by getKEGGModelFromOrganism (using HMMs)
- 3-Hydroxyaminophenol <=> Aminohydroquinone in the system. 3-(hydroxyamino)phenol hydroxymutase (EC 5.4.4.3), encoded by g2169. Included by getKEGGModelFromOrganism (using HMMs)
- FMN + (S)-Mandelate <=> Reduced FMN + alpha-Oxo-benzeneacetic acid in the system. (S)-2-hydroxy-2-phenylacetate:acceptor 2-oxidoreductase (EC 1.1.99.31), encoded by g3828 or g2000. Included by getKEGGModelFromOrganism (using HMMs)
- Acetyl-CoA + 3-Hydroxy-5-oxohexanoate <=> Acetate + 3-Hydroxy-5-oxohexanoyl-CoA in the system. 3-hydroxy-5-oxohexanoyl-CoA:acetate CoA-transferase (EC 2.8.3.8), encoded by g3925 or g2208 or g2209. Included by getKEGGModelFromOrganism (using HMMs)
- 3-Hydroxyaminophenol <=> 4-Aminocatechol in the system. 3-(hydroxyamino)phenol hydroxymutase (EC 5.4.4.3), encoded by g2169. Included by getKEGGModelFromOrganism (using HMMs)
- 4-Carboxy-2-hydroxy-6-methoxy-6-oxohexa-2,4-dienoate <=> Methanol + 2-Pyrone-4,6-dicarboxylate in the system. R09274, no gene assigned. Included by getKEGGModelFromOrganism (using HMMs). Spontaneous reaction
- H2O + 2-Pyrone-4,6-dicarboxylate <=> (1E)-4-Oxobut-1-ene-1,2,4-tricarboxylate in the system. 2-pyrone-4,6-dicarboxylate lactonohydrolase (EC 3.1.1.57), encoded by g3212. Included by getKEGGModelFromOrganism (using HMMs)